SGB_006 (petemeng/metagenomics-best-practices): lipid IVA biosynthesis
Organism: an organism or community that the file does not name
7 reactions and 6 genes.

reaction | equation | compartment | EC | gene rule | PMID
rxn06729_c0: (R)-3-Hydroxytetradecanoly-[acyl-carrier-protein]:UDP-N-acetyl-glucosamine 3-O-(3-hydroxytetradecanoyl)transferase | UDP-N-acetylglucosamine + HMA -> UDP-3-O-(beta-hydroxymyristoyl)-N-acetylglucosamine + ACP | cytosol | 2.3.1.129 | SGB_006__k141_45597_5 | -
rxn03146_c0: UDP-3-O-[(3R)-3-hydroxymyristoyl]-N-acetylglucosamine amidohydrolase | H2O + UDP-3-O-(beta-hydroxymyristoyl)-N-acetylglucosamine <-> Acetate + UDP-3-O-(beta-hydroxymyristoyl)-D-glucosamine | cytosol | 3.5.1.108 | SGB_006__k141_363_2 | -
rxn06723_c0: (3R)-3-hydroxymyristoyl-[acyl-carrier protein]:UDP-3-O-[(3R)-3-hydroxymyristoyl]-alpha-D-glucosamine N-acetyltransferase | UDP-3-O-(beta-hydroxymyristoyl)-D-glucosamine + HMA -> H+ + UDP-2,3-bis(3-hydroxytetradecanoyl)glucosamine + ACP | cytosol | 2.3.1.191 | SGB_006__k141_45597_3 | -
rxn03130_c0: UDP-2,3-bis[(3R)-3-hydroxymyristoyl]-alpha-D-glucosamine 2,3-bis[(3R)-3-hydroxymyristoyl]-beta-D-glucosaminyl 1-phosphate phosphohydrolase | H2O + UDP-2,3-bis(3-hydroxytetradecanoyl)glucosamine -> 2 H+ + UMP + Lipid X | cytosol | 3.6.1.54 | SGB_006__k141_954_9 | -
rxn03159_c0: UDP-2,3-bis(3-hydroxytetradecanoyl)glucosamine:2,3-bis-(3-hydroxytetradecanoyl)-alpha-D-glucosaminyl-1-phosphate 2,3-bis(3-hydroxytetradecanoyl)-glucosaminyltransferase | UDP-2,3-bis(3-hydroxytetradecanoyl)glucosamine + Lipid X <-> UDP + Lipid A disaccharide | cytosol | 2.4.1.182 | SGB_006__k141_45597_6 | -
rxn03181_c0: ATP:2,3,2',3'-tetrakis(3-hydroxytetradecanoyl)-D-glucosaminyl-beta-D-1,6-glucosaminyl-alpha-phosphate 4-O'-phosphotransferase | ATP + Lipid A disaccharide -> H+ + ADP + Lipid IV(A) | cytosol | 2.7.1.130 | SGB_006__k141_653_3 | -
rxn13771_c0: rxn13771 | 2 H+ + O2 + 2 NADH -> 2 H2O + 2 NAD | cytosol | 3.6.1.54 | SGB_006__k141_954_9 | -

Genes: SGB_006__k141_954_9, SGB_006__k141_363_2, SGB_006__k141_45597_6, SGB_006__k141_653_3, SGB_006__k141_45597_3, SGB_006__k141_45597_5